One subsystem of C_symbiosum (DriesClose/Validation-PaRMMoSaHN), a genome-scale metabolic model of an organism or community that the file does not name: 3 reactions and 4 genes.

1. Allantoin amidohydrolase, EC 3.5.2.5
   H2O + Allantoin => Allantoate  (cytosol)
   Genes: NOEMGP_13395 or NOEMGP_15685 or NOEMGP_15940 or NOEMGP_21255

2. Allantoin amidohydrolase, EC 3.5.2.5
   H2O + (R)-Allantoin => Allantoate  (cytosol)
   Genes: NOEMGP_13395 or NOEMGP_15685 or NOEMGP_15940 or NOEMGP_21255

3. (S)(+)-Allantoin amidohydrolase, EC 3.5.2.5
   H2O + (S)-(+)-allantoin => Allantoate  (cytosol)
   Genes: NOEMGP_13395 or NOEMGP_15685 or NOEMGP_15940 or NOEMGP_21255

Subsystem: allantoin degradation to ureidoglycolate I (urea producing)